573.0 (lanl/friendlyNets): Reactions with no subsystem (part 3 of 3)
Organism: Klebsiella pneumoniae
397 reactions and 298 genes.

reaction | equation | compartment | EC | gene rule | PMID
Undecaprenyl-diphospho-N-acetylmuramoyl-(N-acetylglucosamine)- | Undecaprenyl-diphospho-N-acetylmuramoyl-(N-acetylglucosamine)-L-alanyl-D-glutamyl-L-lysyl-D-alanyl-D-alanine + ATP + NH3 → Undecaprenyl-diphospho-N-acetylmuramoyl-(N-acetylglucosamine)-L-alanyl-D-glutaminyl-L-lysyl-D-alanyl-D-alanine + ADP + Phosphate + H+ | cytosol | 6.3.1.2 | WP_002882753.1 | -
10-methyl-trans-undec-2-enoyl-ACP:NAD+ oxidoreductase (A-specific) | 10-methyl-trans-undec-2-enoyl-ACP + NADH + H+ → 10-methyl-undecanoyl-ACP + NAD | cytosol | 1.3.1.0 | WP_004140277.1 | -
6-methyl-trans-hept-2-enoyl-ACP:NAD+ oxidoreductase (A-specific) | 6-methyl-trans-hept-2-enoyl-ACP + NADH + H+ → 6-methyl-heptanoyl-ACP + NAD | cytosol | 1.3.1.0 | WP_004140277.1 | -
11-methyl-3-hydroxy-dodecanoyl-ACP hydro-lyase | 11-methyl-3-hydroxy-dodecanoyl-ACP ⇌ 11-methyl-trans-dodec-2-enoyl-ACP + H2O | cytosol | 4.2.1.0 | WP_004145858.1 or WP_002898398.1 | -
11-methyl-trans-dodec-2-enoyl-ACP:NAD+ oxidoreductase (A-specific) | NADH + H+ + 11-methyl-trans-dodec-2-enoyl-ACP → 11-methyl-dodecanoyl-ACP + NAD | cytosol | 1.3.1.0 | WP_004140277.1 | -
6-methyl-3-hydroxy-octanoyl-ACP hydro-lyase | 6-methyl-3-hydroxy-octanoyl-ACP ⇌ H2O + 6-methyl-trans-oct-2-enoyl-ACP | cytosol | 4.2.1.0 | WP_002898398.1 | -
6-methyl-trans-oct-2-enoyl-ACP:NAD+ oxidoreductase (A-specific) | 6-methyl-trans-oct-2-enoyl-ACP + NADH + H+ → 6-methyl-octanoyl-ACP + NAD | cytosol | 1.3.1.0 | WP_004140277.1 | -
RNA transcription | → RNA transcription | cytosol | - | (WP_004152306.1 or WP_002884146.1) and WP_004151535.1 and WP_002914065.1 and WP_004174339.1 and WP_002919219.1 and (WP_004152306.1 or WP_002884146.1) and WP_002918252.1 and WP_004151101.1 | -
3-hydroxyacyl-[acyl-carrier-protein] dehydratase (n-C12:1) | (R)-3-hydroxy-cis-dodec-5-enoyl-[acyl-carrier protein] ⇌ trans-3-cis-5-dodecenoyl-[acyl-carrier protein] + H2O | cytosol | 4.2.1.61 | WP_002898398.1 or WP_004145858.1 | -
3-hydroxyacyl-[acyl-carrier-protein] dehydratase (n-C18:1) | (R)-3-hydroxy-cis-vacc-11-enoyl-[acyl-carrier protein] ⇌ trans-3-cis-11-vacceoyl-[acyl-carrier protein] + H2O | cytosol | 4.2.1.61 | WP_002898398.1 | -
14-methyl-3-hydroxy-hexa-decanoyl-ACP hydro-lyase | 14-methyl-3-hydroxy-hexa-decanoyl-ACP ⇌ 14-methyl-trans-hexa-dec-2-enoyl-ACP + H2O | cytosol | 4.2.1.0 | WP_004145858.1 or WP_002898398.1 | -
14-methyl-trans-hexa-dec-2-enoyl-ACP:NAD+ oxidoreductase (A-specific) | NADH + H+ + 14-methyl-trans-hexa-dec-2-enoyl-ACP → 14-methyl-hexa-decanoyl-ACP + NAD | cytosol | 1.3.1.0 | WP_004140277.1 | -
Acetyl-CoA:maltose O-acetyltransferase | Acetyl-CoA + Maltose → Acetyl-maltose + CoA | cytosol | 2.3.1.79 | WP_002892030.1 | -
aminopeptidase | Ala-Leu + H2O → L-Alanine + L-Leucine | cytosol | 3.4.13.18 | WP_002886954.1 or WP_004151709.1 or WP_004151709.1 or WP_002913953.1 or WP_002898220.1 or WP_002904806.1 or WP_002889297.1 | -
15-methyl-3-hydroxy-hexa-decanoyl-ACP hydro-lyase | 15-methyl-3-hydroxy-hexa-decanoyl-ACP ⇌ H2O + 15-methyl-trans-hexa-dec-2-enoyl-ACP | cytosol | 4.2.1.0 | WP_004145858.1 or WP_002898398.1 | -
15-methyl-trans-hexa-dec-2-enoyl-ACP:NAD+ oxidoreductase (A-specific) | 15-methyl-trans-hexa-dec-2-enoyl-ACP + NADH + H+ → 15-methyl-hexa-decanoyl-ACP + NAD | cytosol | 1.3.1.0 | WP_004140277.1 | -
FACOAL170(anteiso) | fa12 + ATP + CoA → fa12coa + PPi + AMP | cytosol | 6.2.1.3 | WP_002910904.1 | -
Protein biosynthesis | → Protein biosynthesis | cytosol | - | WP_014342876.1 or WP_004189006.1 or WP_002884034.1 or WP_002884142.1 or (WP_004149335.1 and (WP_002892491.1 or WP_002916299.1) and WP_073546061.1 and WP_002922127.1 and WP_000135199.1 and WP_004143010.1 and WP_001207203.1 and WP_002919786.1 and WP_002434222.1 and WP_001140434.1 and WP_000358960.1 and WP_002889299.1 and WP_001144069.1 and WP_002919667.1 and WP_000124850.1 and WP_002910026.1 and WP_002919259.1 and WP_000829818.1 and WP_002911479.1 and WP_002919759.1 and WP_000290724.1 and WP_001124225.1 and WP_001138115.1 and WP_001181005.1 and WP_002918559.1 and WP_002919796.1 and WP_002886952.1 and WP_002907740.1 and WP_065808632.1 and WP_002919748.1 and WP_000831330.1 and WP_002886682.1 and (WP_002920253.1 or WP_002887348.1) and WP_000617546.1 and WP_001096200.1 and WP_002887972.1 and WP_002919516.1 and WP_002914145.1 and WP_002919794.1 and WP_002894696.1 and WP_002922510.1 and WP_002914765.1 and WP_002919766.1 and WP_002919147.1 and WP_002887965.1 and WP_002919751.1 and WP_002914149.1 and WP_002884036.1 and WP_002919662.1 and WP_002922128.1 and WP_002898206.1 and WP_002919665.1 and WP_002885691.1 and (WP_002892018.1 or WP_000868187.1) and WP_002920113.1 and WP_002909101.1 and WP_002918244.1 and WP_002919545.1 and WP_002919206.1 and WP_002919224.1 and WP_002913437.1 and (WP_002892011.1 or WP_002882922.1) and WP_000091955.1 and WP_002920115.1 and WP_002909105.1 and WP_002919257.1 and WP_002919773.1 and WP_002898139.1 and WP_002919754.1 and WP_002918379.1 and WP_000729185.1) | -
fatty-acid-CoA thioesterase (tetradecenoate) | Tetradecenoyl-CoA + H2O → CoA + 2 H+ + tetradecenoate | cytosol | - | WP_002891899.1 | -
3-hydroxyacyl-[acyl-carrier-protein] dehydratase (n-C16:1) | (R)-3-hydroxy-cis-palm-9-eoyl-[acyl-carrier protein] ⇌ trans-3-cis-9-palmitoleoyl-[acyl-carrier protein] + H2O | cytosol | 4.2.1.61 | WP_002898398.1 | -
polyphosphate kinase | ATP + Phosphate ⇌ ADP + PPi | cytosol | 2.7.4.1 | WP_002913838.1 | -
isohexadecanoyl-Diacylglycerol kinase | 1,2-Diisohexadecanoyl-sn-glycerol + ATP → ADP + 1,2-diisohexadecanoyl-sn-glycerol 3-phosphate | cytosol | 2.7.1.107 | WP_002884819.1 | -
isohexadecanoyl-phosphatidate cytidylyltransferase | 1,2-diisohexadecanoyl-sn-glycerol 3-phosphate + CTP → PPi + H+ + CDP-1,2-diisohexadecanoylglycerol | cytosol | 2.7.7.41 | WP_002889318.1 | -
Lysophospholipase L2 (2-acylglycerophosphoglycerol, n-C14:1) | 2-Acyl-sn-glycero-3-phosphoglycerol tetradec-7-enoyl + H2O → H+ + Glycerophosphoglycerol + tetradecenoate | cytosol | 3.1.1.5 | WP_002883412.1 | -
iron (III) dicitrate transport via ABC system | H2O [cytosol] + ATP [cytosol] + 2 Citrate [extracellular space] + fe3 [extracellular space] → ADP [cytosol] + Phosphate [cytosol] + H+ [cytosol] + 2 Citrate [cytosol] + fe3 [cytosol] | several | - | WP_004152281.1 or WP_004118241.1 or WP_004152282.1 | -
diacylglycerol kinase (n-C18:0) | 1,2-Diacyl-sn-glycerol dioctadecanoyl + ATP → ADP + 1,2-dioctadecanoyl-sn-glycerol 3-phosphate | cytosol | 2.7.1.107 | WP_002884819.1 | -
CDP-diacylglycerol synthetase (n-C18:0) | CTP + 1,2-dioctadecanoyl-sn-glycerol 3-phosphate → CDP-1,2-dioctadecanoylglycerol + PPi + H+ | cytosol | 2.7.7.41 | WP_002889318.1 | -
CDP-Diacylglycerol pyrophostatase (n-C18:0) | H2O + CDP-1,2-dioctadecanoylglycerol → CMP + H+ + 1,2-dioctadecanoyl-sn-glycerol 3-phosphate | cytosol | 3.6.1.26 | WP_004218166.1 | -
NADH:hydrogen-peroxide oxidoreductase | NADH + H2O2 + H+ → 2 H2O + NAD | cytosol | 1.11.1.1 | WP_002894398.1 or WP_002894394.1 | -
FMNH2-dependent monooxygenase (butanesulfonate) | butanesulfonate + O2 + FMNH2 → Butanal + H2O + FMN + H+ + Sulfite | cytosol | 1.14.14.5 | WP_002898293.1 or WP_002915347.1 | -
1-Deoxy-D-xylulose kinase | 1-Deoxy-D-xylulose + ATP → ADP + H+ + 1-deoxy-D-xylulose5-phosphate | cytosol | 2.7.1.- | WP_032438147.1 or WP_004199871.1 or WP_004150156.1 | -
3-Phospho-D-glyceroyl phosphate phosphohydrolase | H2O + 1,3-Bisphospho-D-glycerate → Phosphate + H+ + 3-Phosphoglycerate | cytosol | 3.6.1.7 | WP_004150835.1 | -
Arbutin 6-phosphate glucohydrolase | H2O + Arbutin-6P ⇌ D-glucose-6-phosphate + Quinol | cytosol | 3.2.1.86 | WP_002895865.1 or WP_002914881.1 or WP_002901977.1 or WP_004149097.1 or WP_002913829.1 or WP_004180160.1 or WP_002916322.1 or WP_002886908.1 | -
13-methyl-3-hydroxy-tetra-decanoyl-ACP hydro-lyase | 13-methyl-3-hydroxy-tetra-decanoyl-ACP ⇌ H2O + 13-methyl-trans-tetra-dec-2-enoyl-ACP | cytosol | 4.2.1.0 | WP_002898398.1 | -
13-methyl-trans-tetra-dec-2-enoyl-ACP:NAD+ oxidoreductase (A-specific) | 13-methyl-trans-tetra-dec-2-enoyl-ACP + NADH + H+ → 13-methyl-tetra-decanoyl-ACP + NAD | cytosol | 1.3.1.0 | WP_004140277.1 | -
6-phospho-beta-glucosidase | H2O + Salicin-6P → D-glucose-6-phosphate + Saligenin | cytosol | - | WP_002895865.1 or WP_002914881.1 or WP_002901977.1 or WP_004149097.1 or WP_002913829.1 or WP_004180160.1 or WP_002916322.1 or WP_002886908.1 | -
isoheptadecanoyl-Diacylglycerol kinase | 1,2-Diisoheptadecanoyl-sn-glycerol + ATP ⇌ 1,2-diisoheptadecanoyl-sn-glycerol 3-phosphate + ADP | cytosol | 2.7.1.107 | WP_002884819.1 | -
isoheptadecanoyl-phosphatidate cytidylyltransferase | CTP + 1,2-diisoheptadecanoyl-sn-glycerol 3-phosphate → PPi + H+ + CDP-1,2-diisoheptadecanoylglycerol | cytosol | 2.7.7.41 | WP_002889318.1 | -
3-hydroxyacyl-[acyl-carrier-protein] dehydratase (n-C18:0) | R-3-Hydroxyoctadecanoyl-acyl-carrierprotein- ⇌ trans-octadec-2-enoyl-[acyl-carrier protein] + H2O | cytosol | 4.2.1.61 | WP_004145858.1 | -
enoyl-[acyl-carrier-protein] reductase (NADH) (n-C18:0) | NADH + H+ + trans-octadec-2-enoyl-[acyl-carrier protein] ⇌ NAD + Octadecanoyl-ACP | cytosol | 1.3.1.9 | WP_004140277.1 | -
10-methyl-3-hydroxy-dodecanoyl-ACP hydro-lyase | 10-methyl-3-hydroxy-dodecanoyl-ACP ⇌ 10-methyl-trans-dodec-2-enoyl-ACP + H2O | cytosol | 4.2.1.0 | WP_004145858.1 or WP_002898398.1 | -
10-methyl-trans-dodec-2-enoyl-ACP:NAD+ oxidoreductase (A-specific) | NADH + H+ + 10-methyl-trans-dodec-2-enoyl-ACP → 10-methyl-dodecanoyl-ACP + NAD | cytosol | 1.3.1.0 | WP_004140277.1 | -
3-Oxooctodecanoyl-ACP:malonyl-[acyl-carrier-protein] C-acyltransferase (decarboxylating) | hexadecanoyl-acp + Malonyl-acyl-carrierprotein- → CO2 + ACP + 3-Oxooctodecanoyl-ACP | cytosol | 2.3.1.0 | WP_002913291.1 or WP_014343080.1 or WP_002900666.1 | -
3-Hydroxyoctodecanoyl-ACP:NADP+ oxidoreductase | 3-Oxooctodecanoyl-ACP + NADPH + H+ ⇌ 3-Hydroxyoctodecanoyl-ACP + NADP | cytosol | 1.1.1.0 | WP_002899294.1 | -
trans-Octodec-2-enoyl-ACP hydro-lyase | 3-Hydroxyoctodecanoyl-ACP ⇌ trans-Octodec-2-enoyl-ACP + H2O | cytosol | 4.2.1.0 | WP_004145858.1 | -
isopentadecanoyl-lipoteichoic acid synthesis (n=24), linked, N-acetylglucosamine substituted | Isopentadecanoyllipoteichoic acid (n=24), linked, unsubstituted + 24 UDP-N-acetylglucosamine ⇌ Isopentadecanoyllipoteichoic acid (n=24), linked, N-acetyl-D-glucosamine + 24 UDP | cytosol | 2.7.8.- | WP_002883295.1 or WP_004189572.1 | -
nitric oxide, NAD(P)H2:oxygen oxidoreductase | NADH + 2 O2 + 2 NO → 2 Nitrate + NAD + H+ | cytosol | 1.14.12.17 | WP_002914028.1 | -
anteisopentadecanoyl-Diacylglycerol kinase | 1,2-Dianteisopentadecanoyl-sn-glycerol + ATP ⇌ ADP + 1,2-dianteisopentadecanoyl-sn-glycerol 3-phosphate | cytosol | 2.7.1.107 | WP_002884819.1 | -
anteisopentadecanoyl-phosphatidate cytidylyltransferase | 1,2-dianteisopentadecanoyl-sn-glycerol 3-phosphate + CTP → PPi + H+ + CDP-1,2-dianteisopentadecanoylglycerol | cytosol | 2.7.7.41 | WP_002889318.1 | -
FMN-dependent monooxygenase (taurine) | O2 + Taurine + FMNH2 → H2O + FMN + H+ + Sulfite + Aminoacetaldehyde | cytosol | 1.14.14.5 | WP_002898293.1 or WP_002915347.1 | -
aldehyde dehydrogenase (aminoacetaldehyde, NAD) | Aminoacetaldehyde + H2O + NAD → NADH + Glycine + 2 H+ | cytosol | - | WP_004151035.1 or WP_004151810.1 or WP_004151779.1 | -
5'-nucleotidase (dIMP) | dIMP + H2O → Phosphate + Deoxyinosine | cytosol | 3.1.3.5 | WP_000071870.1 | -
9-methyl-3-hydroxy-decanoyl-ACP hydro-lyase | 9-methyl-3-hydroxy-decanoyl-ACP ⇌ 9-methyl-trans-dec-2-enoyl-ACP + H2O | cytosol | 4.2.1.0 | WP_002898398.1 | -
9-methyl-trans-dec-2-enoyl-ACP:NAD+ oxidoreductase (A-specific) | NADH + H+ + 9-methyl-trans-dec-2-enoyl-ACP → 9-methyl-decanoyl-ACP + NAD | cytosol | 1.3.1.0 | WP_004140277.1 | -
Lysophospholipase L2 (2-acylglycerophosphoethanolamine, n-C14:1) | H2O + 2-Acyl-sn-glycero-3-phosphoethanolamine tetradec-7-enoyl → H+ + Glycerophosphoethanolamine + tetradecenoate | cytosol | 3.1.1.5 | WP_002883412.1 | -
ATP:5-dehydro-2-deoxy-D-gluconate 6-phosphotransferase | ATP + DKH → ADP + H+ + DKHP | cytosol | - | WP_004146797.1 | -
FACOAL140(ISO) | fa1 + ATP + CoA → PPi + AMP + fa1coa | cytosol | 6.2.1.3 | WP_002910904.1 | -
murein D,D-endopeptidase (murein3px4p) (periplasm) | two disacharide linked murein units, tripeptide crosslinked tetrapeptide (A2pm->D-ala) (middle of chain) + H2O ⇌ two linked disacharide tetrapeptide and tripeptide murein units (uncrosslinked, middle of chain) | cytosol | - | WP_004180615.1 | -
malonate carboxy-lyase (biotin-independent/biotin-dependent) | Malonate + H+ → CO2 + Acetate | cytosol | 4.1.1.88, 4.1.1.89 | WP_002903677.1 or WP_002903637.1 or WP_002903639.1 or WP_002903635.1 | -
FMNH2-dependent monooxygenase (ethanesulfonate) | O2 + FMNH2 + ethanesulfonate → H2O + FMN + H+ + Acetaldehyde + Sulfite | cytosol | - | WP_002898293.1 or WP_002915347.1 | -
nitric oxide, NADPH2:oxygen oxidoreductase | NADPH + 2 O2 + 2 NO → NADP + H+ + 2 Nitrate | cytosol | 1.14.12.17 | WP_002914028.1 | -
PPTT | Isopentenyldiphosphate + pendp → PPi + H+ + all-trans-Hexaprenyl diphosphate | cytosol | 2.5.1.-, 2.5.1.33 | WP_002918380.1 | -
trans-hexaprenyltranstransferase | Isopentenyldiphosphate + all-trans-Hexaprenyl diphosphate → all-trans-Heptaprenyl diphosphate + PPi + H+ | cytosol | 2.5.1.-, 2.5.1.30 | WP_002918380.1 | -
4-methyl-trans-pent-2-enoyl-ACP:NAD+ oxidoreductase (A-specific) | 4-methyl-trans-pent-2-enoyl-ACP + NADH + H+ → 4-methyl-pentanoyl-ACP + NAD | cytosol | 1.3.1.0 | WP_004140277.1 | -
12-methyl-trans-tridec-2-enoyl-ACP:NAD+ oxidoreductase (A-specific) | 12-methyl-trans-tridec-2-enoyl-ACP + NADH + H+ → 12-methyl-tridecanoyl-ACP + NAD | cytosol | 1.3.1.0 | WP_004140277.1 | -
FACOAL170(ISO) | fa11 + ATP + CoA → PPi + AMP + fa11coa | cytosol | 6.2.1.3 | WP_002910904.1 | -
Lysophospholipase L1 (2-acylglycerophosphoethanolamine, n-C18:0) (periplasm) | H2O + H+ + L-2-Lysophosphatidylethanolamine → Glycerophosphoethanolamine + ocdca | cytosol | 3.1.1.5 | WP_002883412.1 | -
4-methyl-3-hydroxy-hexanoyl-ACP hydro-lyase | 4-methyl-3-hydroxy-hexanoyl-ACP ⇌ 4-methyl-trans-hex-2-enoyl-ACP + H2O | cytosol | 4.2.1.0 | WP_004145858.1 or WP_002898398.1 | -
4-methyl-trans-hex-2-enoyl-ACP:NAD+ oxidoreductase (A-specific) | NADH + H+ + 4-methyl-trans-hex-2-enoyl-ACP → 4-methyl-hexanoyl-ACP + NAD | cytosol | 1.3.1.0 | WP_004140277.1 | -
Biotin sulfoxide reductase | d-biotin d-sulfoxide + NADH + H+ ⇌ H2O + NAD + BIOT | cytosol | - | WP_004152428.1 or WP_004152428.1 or WP_004152428.1 | -
stearoyl-lipoteichoic acid synthesis (n=24), linked, N-acetylglucosamine substituted | Stearoyllipoteichoic acid (n=24), linked, unsubstituted + 24 UDP-N-acetylglucosamine ⇌ Stearoyllipoteichoic acid (n=24), linked, N-acetyl-D-glucosamine + 24 UDP | cytosol | 2.7.8.- | WP_002883295.1 or WP_004189572.1 | -
FACOAL150(ISO) | fa3 + ATP + CoA → PPi + AMP + fa3coa | cytosol | 6.2.1.3 | WP_002910904.1 | -
3-Hydroxy-2-methylpropanoate:NAD+ oxidoreductase | 3-Hydroxyisobutyrate + NAD ⇌ 3-Oxo-2-methylpropanoate + NADH + H+ | cytosol | 1.1.1.31 | WP_004180252.1 or WP_004152059.1 or WP_004151100.1 | -
Dihydrolipoamide:NAD+ oxidoreductase | NAD + Dihydrolipoamide ⇌ NADH + H+ + Lipoamide | cytosol | 1.8.1.4 | WP_002889878.1 or WP_002888731.1 or WP_002888731.1 | -
isohexadecanoyl-lipoteichoic acid synthesis (n=24), linked, N-acetylglucosamine substituted | Isohexadecanoyllipoteichoic acid (n=24), linked, unsubstituted + 24 UDP-N-acetylglucosamine ⇌ Isohexadecanoyllipoteichoic acid (n=24), linked, N-acetyl-D-glucosamine + 24 UDP | cytosol | 2.7.8.- | WP_002883295.1 or WP_004189572.1 | -
Lysophospholipase L2 (2-acylglycerophosphotidate, n-C14:1) | 2-tetradec-7-enoyl-sn-glycerol 3-phosphate + H2O → 2 H+ + Glycerol-3-phosphate + tetradecenoate | cytosol | 3.1.1.5 | WP_002883412.1 | -
murein D,D-endopeptidase (murein4px4px4p) (periplasm) | three disacharide linked murein units (tetrapeptide crosslinked tetrapeptide (A2pm->D-ala) & tetrapeptide corsslinked tetrapeptide (A2pm->D-ala)) (middle of chain) + H2O ⇌ three disacharide linked murein units (tetrapeptide crosslinked tetrapeptide (A2pm->D-ala), one uncrosslinked tetrapaptide) (middle of chain) | cytosol | - | WP_002894539.1 or WP_002918376.1 or WP_012561142.1 or WP_004151716.1 or WP_004153104.1 | -
murein D,D-endopeptidase (murein5px4p) (periplasm) | two disacharide linked murein units, pentapeptide crosslinked tetrapeptide (A2pm->D-ala) (middle of chain) + H2O ⇌ two linked disacharide pentapeptide and tetrapeptide murein units (uncrosslinked, middle of chain) | cytosol | - | WP_004180615.1 | -
diacylglycerol kinase (n-C12:0) | 1,2-Diacyl-sn-glycerol didodecanoyl + ATP → ADP + 1,2-didodecanoyl-sn-glycerol 3-phosphate | cytosol | 2.7.1.107 | WP_002884819.1 | -
CDP-diacylglycerol synthetase (n-C12:0) | 1,2-didodecanoyl-sn-glycerol 3-phosphate + CTP → CDP-1,2-didodecanoylglycerol + PPi + H+ | cytosol | 2.7.7.41 | WP_002889318.1 | -
CDP-Diacylglycerol pyrophostatase (n-C12:0) | H2O + CDP-1,2-didodecanoylglycerol → CMP + H+ + 1,2-didodecanoyl-sn-glycerol 3-phosphate | cytosol | 3.6.1.26 | WP_004218166.1 | -
FMNH2-dependent monooxygenase | O2 + FMNH2 + Isethionate → H2O + FMN + H+ + Sulfite + Glycolaldehyde | cytosol | 1.14.14.5 | WP_002898293.1 or WP_002915347.1 | -
GLYCOLALD-DEHYDROG-RXN | NAD + Glycolaldehyde → NADH + Glycolate | cytosol | - | - | -
nucleoside-triphosphatase (XTP) | H2O + XTP → XDP + Phosphate + H+ | cytosol | 3.6.1.-, 3.6.1.15 | WP_002887810.1 | -
Gp4G hydrolase | GppppG + H2O ⇌ 2 GDP | cytosol | - | WP_002888321.1 | -
6-phospho-beta-D-glucosyl-(1->4)-D-glucose 6-phosphoglucohydrolase | cellobiose 6-phoshate + H2O → D-Glucose + D-glucose-6-phosphate | cytosol | 3.2.1.86 | WP_002895865.1 or WP_002914881.1 or WP_002901977.1 or WP_004149097.1 or WP_002913829.1 or WP_004180160.1 or WP_002916322.1 or WP_002886908.1 | -
8-methyl-trans-non-2-enoyl-ACP:NAD+ oxidoreductase (A-specific) | 8-methyl-trans-non-2-enoyl-ACP + NADH + H+ → 8-methyl-nonanoyl-ACP + NAD | cytosol | 1.3.1.0 | WP_004140277.1 | -
Undecaprenyl-diphospho-N-acetylmuramoyl-(N-acetylglucosamine)- | ATP + NH3 + Undecaprenyl-diphospho-N-acetylmuramoyl--N-acetylglucosamine-L-ala-D-glu-meso-2-6-diaminopimeloyl-D-ala-D-ala → Undecaprenyl-diphospho-N-acetylmuramoyl-(N-acetylglucosamine)-L-alanyl-D-glutaminyl-meso-2,6-diaminopimeloyl-D-alanyl-D-alanine + ADP + Phosphate + H+ | cytosol | 6.3.1.2 | WP_002882753.1 | -
3-hydroxyacyl-[acyl-carrier-protein] dehydratase (n-C14:1) | (R)-3-hydroxy-cis-myristol-7-eoyl-[acyl-carrier protein] ⇌ trans-3-cis-7-myristoleoyl-[acyl-carrier protein] + H2O | cytosol | 4.2.1.61 | WP_002898398.1 or WP_004145858.1 | -
Acetamide amidohydrolase | Acetamide + H2O → NH3 + Acetate | cytosol | 3.5.1.4 | WP_002889689.1 or WP_002894461.1 | -
myristoyl-lipoteichoic acid synthesis (n=24), linked, N-acetylglucosamine substituted | Myristoyllipoteichoic acid (n=24), linked, unsubstituted + 24 UDP-N-acetylglucosamine ⇌ Myristoyllipoteichoic acid (n=24), linked, N-acetyl-D-glucosamine + 24 UDP | cytosol | 2.7.8.- | WP_002883295.1 or WP_004189572.1 | -
protein-dithiol:NADP+ oxidoreductase | Protein dithiol + NADP ⇌ Protein disulfide + NADPH + H+ | cytosol | 1.8.1.8 | WP_004152424.1 | -
4-amino-2-methyl-5-phosphomethylpyrimidine synthetase | H2O + NAD + AIR ⇌ NADH + 2 Formate + 4 H+ + 4-Amino-5-phosphomethyl-2-methylpyrimidine | cytosol | - | WP_002884310.1 | -
isotetradecanoyl-Diacylglycerol kinase | 1,2-Diisotetradecanoyl-sn-glycerol + ATP ⇌ ADP + 1,2-diisotetradecanoyl-sn-glycerol 3-phosphate | cytosol | 2.7.1.107 | WP_002884819.1 | -
isotetradecanoyl-phosphatidate cytidylyltransferase | 1,2-diisotetradecanoyl-sn-glycerol 3-phosphate + CTP → PPi + H+ + CDP-1,2-diisotetradecanoylglycerol | cytosol | 2.7.7.41 | WP_002889318.1 | -
isotetradecanoyl-lipoteichoic acid synthesis (n=24), linked, N-acetylglucosamine substituted | Isotetradecanoyllipoteichoic acid (n=24), linked, unsubstituted + 24 UDP-N-acetylglucosamine ⇌ Isotetradecanoyllipoteichoic acid (n=24), linked, N-acetyl-D-glucosamine + 24 UDP | cytosol | 2.7.8.- | WP_002883295.1 or WP_004189572.1 | -
polyphosphate kinase | ATP + PPi + H+ ⇌ ADP + Triphosphate | cytosol | 2.7.4.1 | WP_002913838.1 | -
Triphosphate phosphohydrolase | H2O + Triphosphate → Phosphate + PPi + 2 H+ | cytosol | 3.6.1.1, 3.6.1.25 | WP_004150922.1 | -
adenylate kinase (Inorganic triphosphate) | AMP + Triphosphate ⇌ ADP + PPi | cytosol | - | WP_002892184.1 | -
rxn42230_c0 | Reduced-Flavoproteins + 2 Cbi(II) + 2 ATP ⇌ Oxidized-Flavoproteins + 3 H+ + 2 Triphosphate + 2 Adenosyl cobinamide | cytosol | 2.5.1.17 | WP_002915816.1 or WP_002913723.1 or WP_002917679.1 or WP_002913723.1 or WP_002901749.1 | -
Nucleoside triphosphate pyrophosphorylase (dttp) | H2O + TTP → PPi + 2 H+ + dTMP | cytosol | 3.6.1.- | WP_002915215.1 | -
diacylglycerol kinase (n-C14:0) | 1,2-Diacyl-sn-glycerol ditetradecanoyl + ATP → ADP + 1,2-ditetradecanoyl-sn-glycerol 3-phosphate | cytosol | 2.7.1.107 | WP_002884819.1 | -
(S)-2-Aceto-2-hydroxybutanoate pyruvate-lyase (carboxylating) | 2-Oxobutyrate + 2-Hydroxyethyl-ThPP ⇌ TPP + 2-Aceto-2-hydroxybutanoate | cytosol | 2.2.1.6 | (WP_002888536.1 or WP_002883170.1 or WP_002923283.1) and (WP_004198592.1 or WP_002888534.1 or WP_002883142.1) | -
4-(phosphonooxy)threonine:NAD oxidoreductase | NAD + 4-(Phosphonooxy)-threonine → NADH + CO2 + 3-Amino-2-oxopropyl phosphate | cytosol | 1.1.1.262 | WP_002888327.1 | -
diacylglycerol kinase (n-C16:1) | 1,2-Diacyl-sn-glycerol dihexadec-9-enoyl + ATP → ADP + 1,2-dihexadec-9-enoyl-sn-glycerol 3-phosphate | cytosol | 2.7.1.107 | WP_002884819.1 | -
CDP-diacylglycerol synthetase (n-C16:1) | CTP + 1,2-dihexadec-9-enoyl-sn-glycerol 3-phosphate → PPi + H+ + CDP-1,2-dihexadec-9-enoylglycerol | cytosol | 2.7.7.41 | WP_002889318.1 | -
CDP-Diacylglycerol pyrophostatase (n-C16:1) | H2O + CDP-1,2-dihexadec-9-enoylglycerol → 1,2-dihexadec-9-enoyl-sn-glycerol 3-phosphate + CMP + H+ | cytosol | 3.6.1.26 | WP_004218166.1 | -
4-amino-4-deoxy-alpha-L-arabinopyranosyl ditrans,octacis-undecaprenyl phosphate:lipid IVA 4-amino-4-deoxy-beta-L-arabinopyranosyltransferase | Undecaprenyl phosphate alpha-L-Ara4N + Lipid IV(A) ⇌ (2Z,6Z,10Z,14Z,18Z,22Z,26Z,30Z,34E,38E)-3,7,11,15,19,23,27,31,35,39,43-undecamethyltetratetraconta-2,6,10,14,18,22,26,30,34,38,42-undecaen-1-yl phosphate + Lipid IIA | cytosol | 2.4.2.43 | WP_004151418.1 | -
enterochelin synthase | 3 (2,3-Dihydroxybenzoyl)adenylate + 3 (L-Seryl)adenylate ⇌ 6 AMP + 9 H+ + Enterobactin | cytosol | - | WP_004151666.1 | -
rxn04132 | H2O + 5-Hydroxyisourate → CO2 + H+ + (R)-Allantoin | cytosol | - | - | -
rxn04133 | H2O + 5-Hydroxyisourate → CO2 + H+ + Allantoin | cytosol | - | - | -
enterobactin Fe(III) binding (spontaneous) | Enterobactin + fe3 → Fe-enterochlin | extracellular space | - | - | -
LPS heptose kinase I (LPS core synthesis) | ATP + heptosyl-heptosyl-kdo2-lipidA → ADP + 4 H+ + phospho-heptosyl-heptosyl-kdo2-lipidA | cytosol | - | - | -
heptosyltransferase III (LPS core synthesis) | phospho-heptosyl-heptosyl-kdo2-lipidA + ADP-L-glycero-D-manno-heptose ⇌ heptosyl-phospho-heptosyl-heptosyl-kdo2-lipidA + ADP | cytosol | - | WP_002922495.1 | -
LPS heptose kinase II (LPS core synthesis) | ATP + heptosyl-phospho-heptosyl-heptosyl-kdo2-lipidA → ADP + H+ + phospho-heptosyl-phospho-heptosyl-heptosyl-kdo2-lipidA | cytosol | - | - | -
3-deoxy-D-manno-octulosonic acid transferase III (LPS core biosynthesis) | CMP-KDO + phospho-heptosyl-phospho-heptosyl-heptosyl-kdo2-lipidA ⇌ kdo-phospho-heptosyl-phospho-heptosyl-heptosyl-kdo2-lipidA + CMP + H+ | cytosol | - | WP_002922468.1 | -
rhamnosyltransferase I (LPS core biosynthesis) | dTDP-rhamnose + 4 H+ + kdo-phospho-heptosyl-phospho-heptosyl-heptosyl-kdo2-lipidA → inner core oligosaccharide lipid A + dTDP | cytosol | - | - | -
glucosyltransferase I (LPS core synthesis) | UDP-glucose + inner core oligosaccharide lipid A → UDP + 4 H+ + glucosyl-inner core oligosaccharide lipid A | cytosol | - | - | -
galactosyltransferase I (LPS core synthesis) | glucosyl-inner core oligosaccharide lipid A + UDP-glucose → galactosyl-glucosyl-inner core oligosaccharide lipid A + UDP | cytosol | - | - | -
glucosyltransferase II (LPS core synthesis) | UDP-glucose + galactosyl-glucosyl-inner core oligosaccharide lipid A → UDP + glucosyl-galactosyl-glucosyl-inner core oligosaccharide lipid A | cytosol | - | - | -
glucosyltransferase III (LPS core synthesis) | glucosyl-galactosyl-glucosyl-inner core oligosaccharide lipid A + UDP-glucose → UDP + glucosyl-glucosyl-galactosyl-glucosyl-inner core oligosaccharide lipid A | cytosol | - | - | -
heptosyltransferase IV (LPS core synthesis) | glucosyl-glucosyl-galactosyl-glucosyl-inner core oligosaccharide lipid A + ADP-L-glycero-D-manno-heptose → ADP + core oligosaccharide lipid A | cytosol | - | - | -
Biotin synthase | H2O + ATP + 2 NAD + H2S + Dethiobiotin → 2 NADH + PPi + AMP + 3 H+ + BIOT | cytosol | - | - | -
riboflavin synthase alpha chain | 5-Amino-6--5-phosphoribitylaminouracil + 4--1-D-Ribitylamino-5-aminouracil → Phosphate + 2 6-7-Dimethyl-8--1-D-ribityllumazine | cytosol | - | - | -
3-oxoacyl-[acyl-carrier-protein] reductase | NADPH + H+ + 3-oxooctanoyl-acp → 3-hydroxyoctanoyl-acp + NADP | cytosol | - | - | -
3-hydroxyacyl-[acyl-carrier-protein] dehydrase | 3-hydroxyoctanoyl-acp → H2O + (2E)-Octenoyl-[acp] | cytosol | - | - | -
3-oxoacyl-[acyl-carrier-protein] reductase | NADPH + H+ + Acetoacetyl-ACP → 3-hydroxybutanoyl-acp + NADP | cytosol | - | - | -
3-hydroxyacyl-[acyl-carrier-protein] dehydrase | 3-hydroxybutanoyl-acp → trans-but-2-enoyl-ACP + H2O | cytosol | - | - | -
Enoyl-[acyl-carrier protein] reductase [NADPH, B-specific], mitochondrial | NADPH + H+ + trans-but-2-enoyl-ACP → NADP + Butyryl-ACP | cytosol | - | - | -
CYSTATHIONASE-RXN | H2O + (2R)-2-azaniumyl-4-{[(2R)-2-azaniumyl-2-carboxylatoethyl]sulfanyl}butanoate → L-Cysteine + L-Homoserine | cytosol | - | - | -
biotin-carboxyl-carrier-protein:carbon-dioxide ligase (ADP-forming) | H2CO3 + Holo-[carboxylase] + ATP → Carboxybiotin-carboxyl-carrier protein + ADP + Phosphate + H+ | cytosol | 6.3.4.14 | WP_002918736.1 and WP_002883521.1 and WP_002918738.1 | -
Acetyl-CoA:carbon-dioxide ligase (ADP-forming) | Acetyl-CoA + Carboxybiotin-carboxyl-carrier protein → Malonyl-CoA + Holo-[carboxylase] | cytosol | 6.4.1.2 | WP_002889381.1 and WP_002913220.1 | -
reduced-riboflavin:NAD+ oxidoreductase | Riboflavin + NADH + 2 H+ ⇌ Reduced riboflavin + NAD | cytosol | 1.5.1.30, 1.5.1.41 | WP_002883448.1 | -
reduced-riboflavin:NADP+ oxidoreductase | NADP + Reduced riboflavin ⇌ NADPH + 2 H+ + Riboflavin | cytosol | 1.5.1.30, 1.5.1.41 | WP_002883448.1 | -